output_orthofinder_from_UTI89 (PaulineGHG/aucomana): TCA cycle VIII (Chlamydia)
Organism: an organism or community that the file does not name
6 reactions and 28 genes.

1. 2-oxoglutarate dehydrogenase complex (2OXOGLUTARATEDEH-RXN)
   2-oxoglutarate + coenzyme A + NAD+ -> succinyl-CoA + CO2 + NADH  (cytosol)
   Genes: (LF82_727) or (LF82_640) or (LF82_1218) or (LF82_2195)

2. succinyl-CoA synthetase (SUCCCOASYN-RXN)
   succinate + coenzyme A + ATP <-> succinyl-CoA + ADP + phosphate  (cytosol)
   Genes: (LF82_2198) or (LF82_643) or (LF82_2197) or (LF82_644)

3. putative aminotransferase (ASPAMINOTRANS-RXN)
   L-aspartate + 2-oxoglutarate <-> oxaloacetate + L-glutamate  (cytosol)
   Genes: (LF82_3052) or (LF82_0174) or (LF82_3077) or (LF82_2801)

4. malate dehydrogenase (MALATE-DEH-RXN)
   (S)-malate + NAD+ <-> oxaloacetate + NADH + H+  (cytosol)
   Genes: (LF82_1386) or (LF82_2638) or (LF82_3339) or (LF82_1254) or (LF82_1284)

5. fumarate hydratase class II (FUMHYDR-RXN)
   (S)-malate <-> H2O + fumarate  (cytosol)
   Genes: (LF82_0776) or (LF82_0777) or (LF82_0778)

6. fumarate reductase 13 kDa hydrophobic protein (RXN-14971)
   an electron-transfer quinone + succinate <-> an electron-transfer quinol + fumarate  (cytosol)
   Genes: (LF82_0733) or (LF82_2097) or (LF82_0151) or (LF82_2099) or (LF82_0735) or (LF82_2100) or (LF82_2098) or (LF82_0734)

Genes: LF82_727, LF82_640, LF82_1218, LF82_2195, LF82_3052, LF82_0174, LF82_3077, LF82_2801, LF82_0776, LF82_0777, LF82_0778, LF82_1386, LF82_2638, LF82_3339, LF82_1254, LF82_1284, LF82_0733, LF82_2097, LF82_0151, LF82_2099, LF82_0735, LF82_2100, LF82_2098, LF82_0734, LF82_2198, LF82_643, LF82_2197, LF82_644